Eubacterium eligens ATCC 27750 (cgj-tang/MAMBO_MCMC_run): Thiamine metabolism
Organism: Lachnospira eligens ATCC 27750
3 reactions and 3 genes.
The model file names no subsystems; reactions are grouped by the subsystem or pathway that their identifiers have in BiGG, VMH, KEGG or MetaCyc, so a group may be only a fragment of its pathway.

1. 4-amino-5-hydroxymethyl-2-methylpyrimidine synthetase
   5-amino-1-(5-phospho-D-ribosyl)imidazole + Water => 4-Amino-5-hydroxymethyl-2-methylpyrimidine + glycolaldehyde + 0.5 O2 + hydrogenphosphate  (cytosol)
   Genes: g.1895.peg.2101 [g72]

2. Thiamin pyrophosphokinase (EC 2.7.6.2), EC 4.2.3.1
   ATP + Thiamin => AMP + proton + Thiamine diphosphate  (cytosol)
   Genes: g.1895.peg.2511 [g506]

3. thiaminase, EC 3.5.99.2
   Water + Thiamin => 4-Amino-5-hydroxymethyl-2-methylpyrimidine + 4-Methyl-5-(2-hydroxyethyl)-thiazole + proton  (cytosol)
   Genes: g.1895.peg.1091 [g266]